Cyanoamino acid metabolism in Mycobacterium intracellulare (strain ATCC 13950 / DSM 43223 / JCM 6384 / NCTC 13025 / 3600)
Subsystem of Path2Models BMID000000142432, a genome-scale metabolic model of Mycobacterium intracellulare (strain ATCC 13950 / DSM 43223 / JCM 6384 / NCTC 13025 / 3600). It holds 10 reactions and 7 genes.
The model assigns no subsystems; reactions are grouped by the KEGG pathway of their KEGG reaction, so a group may be only a fragment of its pathway. Arrows are two-way because the pipeline did not curate directions.

1. 5,10-Methylenetetrahydrofolate:glycine hydroxymethyltransferase (MNXR2619_i), EC 2.1.2.1
   (6R)-5,10-methylenetetrahydrofolate + H2O + glycine ⇌ L-serine + (6S)-5,6,7,8-tetrahydrofolate  (intracellular)
   Genes: glyA [OCU_11190] or gcvT [OCU_22490]

2. (5-Glutamyl)-peptide:amino-acid 5-glutamyltransferase (MNXR41383_i), EC 2.3.2.2
   H2O + gamma-Glutamyl-beta-cyanoalanine ⇌ H(+) + 3-cyano-L-alaninate + L-glutamate  (intracellular)
   Genes: OCU_RS28025 [OCU_06160]

3. gamma-Glutamyl-beta-aminopropiononitrile amidohydrolase (MNXR59575_i), EC 2.3.2.2
   H2O + gamma-glutamyl-beta-aminopropiononitrile ⇌ β-aminopropionitrile + L-glutamate  (intracellular)
   Genes: OCU_RS28025 [OCU_06160]

4. RXN-5341.c (MNXR22682_i), EC 3.2.1.21
   H2O + linamarin ⇌ beta-D-glucose + 2-hydroxy-2-methylpropanenitrile  (intracellular)
   Genes: OCU_RS48775 [OCU_49060]

5. RXN-9674.c (MNXR23958_i), EC 3.2.1.21
   beta-D-glucose + (2R)-2-hydroxy-2-methylbutanenitrile ⇌ lotaustralin + H2O  (intracellular)
   Genes: OCU_RS48775 [OCU_49060]

6. RXN-9588.c (MNXR12066_i), EC 3.2.1.-, 3.2.1.21
   H2O + dhurrin ⇌ beta-D-glucose + (S)-4-hydroxymandelonitrile  (intracellular)
   Genes: OCU_RS48775 [OCU_49060]

7. amygdalin beta-glucosidase (MNXR8496_i), EC 3.2.1.117, 3.2.1.21
   H2O + (R)-amygdalin ⇌ (R)-prunasin + D-glucopyranose  (intracellular)
   Genes: OCU_RS48775 [OCU_49060]

8. (R)-Prunasin beta-D-glucohydrolase (MNXR8497_i), EC 3.2.1.118, 3.2.1.21
   H2O + (R)-prunasin ⇌ mandelonitrile + D-glucopyranose  (intracellular)
   Genes: OCU_RS48775 [OCU_49060]

9. L-Asparagine amidohydrolase (MNXR842_i), EC 3.5.1.1, 3.5.1.38, 3.5.5.4
   NH4(+) + L-aspartate(1-) ⇌ L-asparagine zwitterion + H2O  (intracellular)
   Genes: OCU_RS39885 [OCU_30700] or asnB [OCU_22600] or OCU_RS38965 [OCU_28760]

10. L-aspartate:ammonia ligase (AMP-forming) (MNXR844_i), EC 6.3.1.1, 6.3.5.4
   H(+) + diphosphate(3-) + AMP + L-asparagine zwitterion ⇌ NH4(+) + ATP + L-aspartate(1-)  (intracellular)
   Genes: asnB [OCU_22600] or OCU_RS38965 [OCU_28760] or OCU_RS39885 [OCU_30700]

Genes: OCU_RS39885, asnB, OCU_RS38965, glyA, gcvT, OCU_RS28025, OCU_RS48775